SRR9220022.asm1 (Gibbons-Lab/2021_microbiome_course_data): Fatty acid activation
Organism: an organism or community that the file does not name
7 reactions and 8 genes.
The model file names no subsystems; reactions are grouped by the subsystem or pathway that their identifiers have in BiGG, VMH, KEGG or MetaCyc, so a group may be only a fragment of its pathway.

1. Fatty acid  CoA ligase  hexadecanoate (FACOAL160), EC 6.2.1.3
   ATP + CoA + Hexadecanoate (n-C16:0) → AMP + Palmitoyl-CoA (n-C16:0CoA) + Diphosphate  (cytosol)
   Genes: k141_1282_21 or k141_1351_34 or k141_1492_84 or k141_1501_21 or k141_241_87 or k141_513_8 or k141_693_1 or k141_826_74
   Rhea 30751, 30752; KEGG R01280; MetaNetX MNXR99153

2. Fatty acid  CoA ligase  hexadecenoate (FACOAL161)
   ATP + CoA + Hexadecenoate (n-C16:1) → AMP + Hexadecenoyl-CoA (n-C16:1CoA) + Diphosphate  (cytosol)
   Genes: k141_1282_21 or k141_1351_34 or k141_1492_84 or k141_1501_21 or k141_241_87 or k141_513_8 or k141_826_74
   MetaNetX MNXR99156

3. Fatty acid  CoA ligase  octadecanoate (FACOAL180), EC 6.2.1.3
   ATP + CoA + Octadecanoate (n-C18:0) → AMP + Diphosphate + Stearoyl-CoA (n-C18:0CoA)  (cytosol)
   Genes: k141_1282_21 or k141_1351_34 or k141_1492_84 or k141_1501_21 or k141_241_87 or k141_513_8
   Rhea 33615, 33616; MetaNetX MNXR99164

4. Fatty acid  CoA ligase  octadecenoate (FACOAL181)
   ATP + CoA + Octadecenoate (n-C18:1) → AMP + Octadecenoyl-CoA (n-C18:1CoA) + Diphosphate  (cytosol)
   Genes: k141_1282_21 or k141_1351_34 or k141_1492_84 or k141_1501_21 or k141_241_87 or k141_513_8 or k141_693_1 or k141_826_74
   MetaNetX MNXR99168

5. Fatty-acid--CoA ligase (FACOAL1812)
   ATP + CoA + Vaccenic acid → AMP + Diphosphate + Vaccenyl coenzyme A  (cytosol)
   Genes: k141_1492_84 or k141_241_87 or k141_513_8
   MetaNetX MNXR99170

6. Linoleic acid:CoA ligase (AMP-forming) (FACOAL1821), EC 6.2.1.3
   ATP + CoA + Linoleic acid (all cis C18:2) n-6 → AMP + Linoleic coenzyme A + Diphosphate  (cytosol)
   Genes: k141_1282_21 or k141_1351_34 or k141_1492_84 or k141_1501_21 or k141_241_87 or k141_513_8
   Rhea 33651, 33652; MetaNetX MNXR99175

7. Fatty-acid--CoA ligase (octanoate) (FACOAL80), EC 6.2.1.3
   ATP + CoA + Octanoate (n-C8:0) → AMP + Octanoyl-CoA (n-C8:0CoA) + Diphosphate  (cytosol)
   Genes: k141_1282_21 or k141_1351_34 or k141_1492_84 or k141_1501_21 or k141_241_87 or k141_513_8 or k141_693_1
   Rhea 33631, 33632; MetaNetX MNXR99205

Genes: k141_1282_21, k141_1351_34, k141_1492_84, k141_1501_21, k141_241_87, k141_513_8, k141_693_1, k141_826_74